# Mismatch repair - Chlamydia trachomatis L2b/Ams4
KEGG pathway ctls03430
Organism: Chlamydia trachomatis L2b/Ams4 (Prokaryotes > Bacteria > Chlamydiota > Chlamydia)
Derived from the reference map by orthology, which does not show that the pathway is active here.
Class: Genetic Information Processing > Replication and repair

[Genes]
L2BAMS4_00840: DNA mismatch repair protein MutS [K03555]
L2BAMS4_00603: DNA mismatch repair protein [K03572]
L2BAMS4_00639: DNA-dependent helicase II [K03657; EC 5.6.2.4]
L2BAMS4_00339: exodeoxyribonuclease VII large subunit [K03601; EC 3.1.11.6]
L2BAMS4_00340: exodeoxyribonuclease VII small subunit [K03602; EC 3.1.11.6]
L2BAMS4_00467: ssDNA exonuclease RecJ [K07462; EC 3.1.-.-]
L2BAMS4_00046: single-stranded DNA-binding protein [K03111]
L2BAMS4_00573: DNA polymerase III subunit alpha [K02337; EC 2.7.7.7]
L2BAMS4_00078: DNA polymerase III subunit beta [K02338; EC 2.7.7.7]
L2BAMS4_00189: DNA polymerase III subunit delta' [K02343; EC 2.7.7.7]
L2BAMS4_00345: DNA polymerase III subunits gamma and tau [K02343; EC 2.7.7.7]
L2BAMS4_00049: hypothetical protein [K02340; EC 2.7.7.7]
L2BAMS4_00267: DNA polymerase III subunit epsilon [K02342; EC 2.7.7.7]
L2BAMS4_00563: DNA polymerase III subunit epsilon [K02342; EC 2.7.7.7]
L2BAMS4_00150: NAD-dependent DNA ligase LigA [K01972; EC 6.5.1.2]
